Path2Models BMID000000140503: Glutathione metabolism
Organism: Novosphingobium aromaticivorans (strain DSM 12444)
20 reactions and 36 genes.
The model assigns no subsystems; reactions are grouped by the KEGG pathway of their KEGG reaction, so a group may be only a fragment of its pathway. Arrows are two-way because the pipeline did not curate directions.

1. D-glucose-6-phosphate:NADP+ 1-oxidoreductase, EC 1.1.1.49
   H(+) + 6-O-phosphono-D-glucono-1,5-lactone + NADPH <-> NADP(+) + beta-D-glucose 6-phosphate(2-)  (intracellular)
   Genes: Saro_1893 or MetaCyc_GHBU_1921_MONOMER

2. Isocitrate:NADP+ oxidoreductase (decarboxylating), EC 1.1.1.42
   CO(2) + 2-oxoglutarate + NADPH <-> NADP(+) + isocitrate(3-)  (intracellular)
   Genes: Saro_1282

3. glutathione:NADP+ oxidoreductase, EC 1.6.4.2, 1.8.1.7
   H(+) + glutathione disulfide(2-) + NADPH <-> NADP(+) + 2 glutathione  (intracellular)
   Genes: Saro_1810 or MetaCyc_GHBU_1835_MONOMER

4. glutathione:hydrogen-peroxide oxidoreductase, EC 1.11.1.9
   hydrogen peroxide + 2 glutathione <-> glutathione disulfide(2-) + 2 H2O  (intracellular)
   Genes: Saro_0565 or Saro_1769 or MetaCyc_GHBU_572_MONOMER or MetaCyc_GHBU_1794_MONOMER

5. glutathione:dehydroascorbate oxidoreductase, EC 1.8.5.1
   ascorbate + glutathione disulfide(2-) <-> L-dehydroascorbate + 2 glutathione  (intracellular)
   Genes: Saro_2929

6. gamma-L-glutamyl-L-cysteine:glycine ligase (ADP-forming), EC 6.3.2.3
   H(+) + glutathione + ADP + phosphate <-> glycine + ATP + L-gamma-glutamyl-L-cysteinate(1-)  (intracellular)
   Genes: Saro_2081 or MetaCyc_GHBU_2119_MONOMER

7. L-glutamate:L-cysteine gamma-ligase (ADP-forming), EC 6.3.2.2
   H(+) + L-gamma-glutamyl-L-cysteinate(1-) + ADP + phosphate <-> ATP + L-cysteine zwitterion + L-glutamate  (intracellular)
   Genes: Saro_0949 or MetaCyc_GHBU_962_MONOMER

8. L-cysteinylglycine dipeptidase, EC 3.4.11.1, 3.4.11.2, 3.4.11.23, 3.4.13.-, 3.4.13.18, 3.4.13.3
   H2O + L-cysteinylglycine <-> glycine + L-cysteine zwitterion  (intracellular)
   Genes: Saro_0443 or Saro_3270 or Saro_0890 or Saro_1112 or MetaCyc_GHBU_3343_MONOMER

9. R04951, EC 3.4.11.1, 3.4.11.2, 3.4.11.23, 3.4.13.-
   H2O + R-S-Cysteinylglycine <-> S-alkyl-L-cysteine + glycine  (intracellular)
   Genes: Saro_0443 or Saro_3270 or Saro_0890 or Saro_1112

10. (5-Glutamyl)-peptide:amino-acid 5-glutamyltransferase, EC 2.3.2.2
   H2O + R-S-Glutathione <-> H(+) + R-S-Cysteinylglycine + L-glutamate  (intracellular)
   Genes: Saro_0192

11. glutathione gamma-glutamylaminopeptidase, EC 2.3.2.2, 3.4.11.4, 3.4.19.13
   H2O + glutathione <-> L-cysteinylglycine + L-glutamate  (intracellular)
   Genes: Saro_0192

12. glutathione:L-amino-acid 5-glutamyltransferase, EC 2.3.2.2
   H(+) + an L-amino acid + glutathione <-> 5-L-glutamyl amino acid + L-cysteinylglycine  (intracellular)
   Genes: Saro_0192 or MetaCyc_GHBU_193_MONOMER

13. (5-L-Glutamyl)-L-amino-acid 5-glutamyltransferase (cyclizing), EC 2.3.2.4
   H(+) + an L-amino acid + 5-oxo-L-prolinate <-> 5-L-glutamyl amino acid  (intracellular)

14. 5-oxo-L-proline amidohydrolase (ATP-hydrolysing), EC 3.5.2.9
   2 H2O + ATP + 5-oxo-L-prolinate <-> H(+) + ADP + L-glutamate + phosphate  (intracellular)
   Genes: MetaCyc_GHBU_176_MONOMER or MetaCyc_GHBU_177_MONOMER

15. RX:glutathione R-transferase, EC 2.5.1.18
   hexyl group + R-S-Glutathione <-> glutathione + RX  (intracellular)
   Genes: Saro_0564 or Saro_0580 or Saro_1276 or Saro_2762 or Saro_2887 or Saro_2889 or Saro_2890 or Saro_3080 or Saro_3859

16. gamma-L-glutamyl-L-cysteinyl-glycine:spermidine ligase (ADP-forming), EC 6.3.1.8, 6.3.1.9
   H(+) + glutathionylspermidinium(2+) + ADP + phosphate <-> spermidine(3+) + ATP + glutathione  (intracellular)
   Genes: Saro_2359 or MetaCyc_GHBU_2401_MONOMER

17. gamma-L-glutamyl-L-cysteinyl-glycine:spermidine amidase, EC 3.5.1.-, 3.5.1.78
   spermidine(3+) + glutathione <-> glutathionylspermidinium(2+) + H2O  (intracellular)
   Genes: Saro_2359

18. glutathione:lipid-hydroperoxide oxidoreductase, EC 1.11.1.12
   lipid + glutathione disulfide(2-) + 2 H2O <-> alkyl hydroperoxide + 2 glutathione  (intracellular)
   Genes: MetaCyc_GHBU_572_MONOMER

19. 6-phospho-D-gluconate:NADP+ 2-oxidoreductase (decarboxylating), EC 1.1.1.-, 1.1.1.44
   CO(2) + D-ribulose 5-phosphate(2-) + NADPH <-> 6-phosphonatooxy-D-gluconate + NADP(+)  (intracellular)
   Genes: MetaCyc_GHBU_2881_MONOMER

20. L-ornithine carboxy-lyase (putrescine-forming), EC 4.1.1.17
   H(+) + L-ornithinium(1+) <-> putrescine + CO(2)  (intracellular)
   Genes: Saro_1794